One subsystem of Model Exported from COBRA Toolbox (emilpaulitz/PCM), a genome-scale metabolic model of Arabidopsis thaliana: 5 reactions and 5 genes.

reaction | equation | compartment | EC | gene rule | PMID
L-glutamine amidohydrolase | H2O, water + Glutamine => Ammonia + Glutamate | chloroplast | 1.4.7.1, 2.6.1.85, 6.3.4.2, 6.3.5.5 | lcl_AYRZ02000003.1_prot_PHT87477.1_2356 | -
L-ornithine:2-oxo-acid aminotransferase | alpha-Ketoglutarate, 2-Oxoglutarate + L-Ornithine + H+, proton <=> Glutamate + L-glutamic | chloroplast | 2.6.1.13 | GRMZM2G119583_T02.CDS or GRMZM2G119583_T01.CDS or GRMZM2G005973_T01.CDS | -
(spontaneous) | L-glutamic <=> H2O, water + H+, proton + (S)-1-pyrroline-5-carboxylate | chloroplast | - | - | -
L-arginine amidinohydrolase | H2O, water + L-Arginine <=> L-Ornithine + Urea | chloroplast | 3.5.3.1 | ARGAH2 [At4g08870] | -
Carbamoyl-phosphate:L-ornithine carbamoyltransferase | L-Ornithine + Carbamoyl phosphate <=> Orthophosphate + L-Citrulline | chloroplast | 2.1.3.3 | - | -

Genes: lcl_AYRZ02000003.1_prot_PHT87477.1_2356, ARGAH2, GRMZM2G119583_T02.CDS, GRMZM2G119583_T01.CDS, GRMZM2G005973_T01.CDS

Subsystem: MetaCyc:L-citrulline biosynthesis